One subsystem of iJL480 (Fxe/biomodels), a genome-scale metabolic model of Streptococcus pyogenes: 3 reactions.
The model file names no subsystems; reactions are grouped by the subsystem or pathway that their identifiers have in BiGG, VMH, KEGG or MetaCyc, so a group may be only a fragment of its pathway.

1. succinyl-diaminopimelate desuccinylase, EC 3.5.1.18
   H2O + N-Succinyl-LL-2,6-diaminoheptanedioate → LL-2,6-Diaminoheptanedioate + Succinate  (cytosol)
   Genes: unknown gene

2. homoserine kinase, EC 2.7.1.39
   ATP + L-Homoserine → ADP + H+ + O-Phospho-L-homoserine  (cytosol)
   Genes: unknown gene

3. threonine synthase, EC 4.2.3.1
   H2O + O-Phospho-L-homoserine → Phosphate + L-Threonine  (cytosol)
   Genes: unknown gene

Subsystem: Threonine and Lysine Metabolism